A KEGG organism pathway
Organism: Janthinobacterium sp. 1_2014MBL_MicDiv (Prokaryotes > Bacteria > Betaproteobacteria > Janthinobacterium)
Projected from a reference pathway through KEGG orthologs, so not all of it need apply to this organism.

Reaction sequence 1 (genes listed for only part of it):
Step 1: L-Glutamate => 4-Aminobutanoate. L-Glutamate <=> 4-Aminobutanoate + CO2 (R00261, EC 4.1.1.15). Catalysed by glutamate decarboxylase: YQ44_14880.
Step 2: 4-Aminobutanoate <=> Succinate semialdehyde. Reaction R01648 or R10178. No gene is listed for this step.
Step 3: Succinate semialdehyde => Succinate. Succinate semialdehyde + NAD+ + H2O <=> Succinate + NADH + H+ (R00713, EC 1.2.1.16). Catalysed by succinate-semialdehyde dehydrogenase / glutarate-semialdehyde dehydrogenase: gabD (YQ44_26300). Alternatively: Succinate semialdehyde + NADP+ + H2O <=> Succinate + NADPH + H+ (R00714, EC 1.2.1.16, 1.2.1.79). Catalysed by succinate-semialdehyde dehydrogenase / glutarate-semialdehyde dehydrogenase: gabD.

Reaction sequence 2 (genes listed for only part of it):
Step 1: Acetyl-CoA <=> Acetoacetyl-CoA. 2 Acetyl-CoA <=> CoA + Acetoacetyl-CoA (R00238, EC 2.3.1.9). Catalysed by acetyl-CoA C-acetyltransferase: YQ44_27245, YQ44_11760, YQ44_25990.
Step 2: Acetoacetyl-CoA + Acetyl-CoA => (S)-3-Hydroxy-3-methylglutaryl-CoA. Reaction R01978. No gene is listed for this step.
Step 3: (S)-3-Hydroxy-3-methylglutaryl-CoA => Acetoacetate + Acetyl-CoA. (S)-3-Hydroxy-3-methylglutaryl-CoA <=> Acetyl-CoA + Acetoacetate (R01360, EC 4.1.3.4). Catalysed by hydroxymethylglutaryl-CoA lyase: YQ44_27025.
Step 4: Acetoacetate <=> (R)-3-Hydroxybutanoate. (R)-3-Hydroxybutanoate + NAD+ <=> Acetoacetate + NADH + H+ (R01361, EC 1.1.1.30). Catalysed by 3-hydroxybutyrate dehydrogenase: YQ44_17655.
Step 5: From the product of step 3: Acetoacetate => Acetone. Reaction R01366. No gene is listed for this step.

Further reactions:
  Acetoacetate <=> Acetoacetyl-CoA. Succinyl-CoA + Acetoacetate <=> Succinate + Acetoacetyl-CoA (R00410, EC 2.8.3.5). Catalysed by 3-oxoacid CoA-transferase subunit A: YQ44_15000; 3-oxoacid CoA-transferase subunit B: YQ44_14995.
  Succinate <=> Fumarate. Quinone + Succinate <=> Hydroquinone + Fumarate (R02164, EC 1.3.5.1). Catalysed by succinate dehydrogenase flavoprotein subunit: YQ44_06395; succinate dehydrogenase iron-sulfur subunit: sdhB (YQ44_06400); succinate dehydrogenase cytochrome b subunit: YQ44_06385; succinate dehydrogenase membrane anchor subunit: YQ44_06390.
  (R)-Malate <=> Pyruvate. (R)-Malate + NAD+ <=> Pyruvate + CO2 + NADH + H+ (R00215, EC 1.1.1.83). Catalysed by tartrate dehydrogenase/decarboxylase / D-malate dehydrogenase: YQ44_00210.
  Pyruvate => (S)-2-Acetolactate. (S)-2-Acetolactate + CO2 <=> 2 Pyruvate (R00226, EC 2.2.1.6). Catalysed by acetolactate synthase I/II/III large subunit: YQ44_07035, YQ44_22575, YQ44_23935; acetolactate synthase I/III small subunit: YQ44_07040.
  (R)-Acetoin <=> (R,R)-Butane-2,3-diol. (R,R)-Butane-2,3-diol + NAD+ <=> (R)-Acetoin + NADH + H+ (R02946, EC 1.1.1.4). Catalysed by meso-butanediol dehydrogenase / (S,S)-butanediol dehydrogenase / diacetyl reductase: YQ44_27765.
  Diacetyl => (R)-Acetoin. (R)-Acetoin + NAD+ <=> Diacetyl + NADH + H+ (R02855, EC 1.1.1.303). Catalysed by meso-butanediol dehydrogenase / (S,S)-butanediol dehydrogenase / diacetyl reductase: YQ44_27765.
  Diacetyl => (S)-Acetoin. Diacetyl + NADH + H+ <=> (S)-Acetoin + NAD+ (R09078, EC 1.1.1.304). Catalysed by meso-butanediol dehydrogenase / (S,S)-butanediol dehydrogenase / diacetyl reductase: YQ44_27765.
  (S)-Acetoin <=> (S,S)-Butane-2,3-diol. (S,S)-Butane-2,3-diol + NAD+ <=> (S)-Acetoin + NADH + H+ (R03707, EC 1.1.1.76). Catalysed by meso-butanediol dehydrogenase / (S,S)-butanediol dehydrogenase / diacetyl reductase: YQ44_27765.
  Butanoyl-CoA => Crotonoyl-CoA. Butanoyl-CoA + FAD <=> FADH2 + Crotonoyl-CoA (R01175, EC 1.3.8.1). Catalysed by butyryl-CoA dehydrogenase: YQ44_27235.
  (S)-3-Hydroxybutanoyl-CoA <=> Acetoacetyl-CoA. (S)-3-Hydroxybutanoyl-CoA + NAD+ <=> Acetoacetyl-CoA + NADH + H+ (R01975, EC 1.1.1.35). Catalysed by 3-hydroxyacyl-CoA dehydrogenase: YQ44_11720, YQ44_24385.
  (S)-3-Hydroxybutanoyl-CoA <=> Acetoacetyl-CoA. (S)-3-Hydroxybutanoyl-CoA + NADP+ <=> Acetoacetyl-CoA + NADPH + H+ (R01976, EC 1.1.1.157). Catalysed by 3-hydroxybutyryl-CoA dehydrogenase: YQ44_01915.
  (R)-3-Hydroxybutanoyl-CoA <=> Acetoacetyl-CoA. (R)-3-Hydroxybutanoyl-CoA + NADP+ <=> Acetoacetyl-CoA + NADPH + H+ (R01977, EC 1.1.1.36). Catalysed by acetoacetyl-CoA reductase: YQ44_18235, YQ44_25985.
  (R)-3-Hydroxybutanoyl-CoA <=> Poly-beta-hydroxybutyrate. n (R)-3-Hydroxybutanoyl-CoA <=> Poly-beta-hydroxybutyrate + n CoA (R04254, EC 2.3.1.304). Catalysed by poly[(R)-3-hydroxyalkanoate] polymerase subunit PhaC: YQ44_13690, YQ44_09735.
  Poly-beta-hydroxybutyrate <=> (R)-3-((R)-3-Hydroxybutanoyloxy)butanoate. Poly-beta-hydroxybutyrate + H2O <=> Poly[(R)-3-hydroxybutanoate]x + (R)-3-((R)-3-Hydroxybutanoyloxy)butanoate (R05118, EC 3.1.1.75). Catalysed by poly(3-hydroxybutyrate) depolymerase: YQ44_21755.
  (R)-3-((R)-3-Hydroxybutanoyloxy)butanoate <=> (R)-3-Hydroxybutanoate. (R)-3-((R)-3-Hydroxybutanoyloxy)butanoate + H2O <=> 2 (R)-3-Hydroxybutanoate (R00048, EC 3.1.1.22). Catalysed by hydroxybutyrate-dimer hydrolase: YQ44_26520.
  Succinyl-CoA <=> Succinate. Succinyl-CoA + Acetate <=> Acetyl-CoA + Succinate (R10343, EC 2.8.3.18). Catalysed by succinyl-CoA:acetate CoA-transferase: YQ44_06335.
  meso-2,3-Butanediol <=> (R)-Acetoin. meso-2,3-Butanediol + NAD+ <=> (R)-Acetoin + NADH + H+ (R10505, EC 1.1.1.-). Catalysed by meso-butanediol dehydrogenase / (S,S)-butanediol dehydrogenase / diacetyl reductase: YQ44_27765.

This pathway is Butanoate metabolism - Janthinobacterium sp. 1_2014MBL_MicDiv.
KEGG pathway jaz00650
Class: Metabolism > Carbohydrate metabolism
